Biotin metabolism in Escherichia coli FDA504
Subsystem of AGORA2 Escherichia coli FDA504, a genome-scale metabolic model of Escherichia coli FDA504, version 2.01. It holds 19 reactions and 13 genes.

- L-alanine + proton + Pimeloyl-CoA ⇌ 8-Amino-7-oxononanoate + Carbon dioxide + Coenzyme A in the cytosol. 8-amino-7-oxononanoate synthase (EC 2.3.1.47), no gene assigned.
- 8-Amino-7-oxononanoate + S-Adenosyl-L-methionine ⇌ S-Adenosyl-4-methylthio-2-oxobutanoate + 7,8-Diaminononanoate in the cytosol. adenosylmethionine-8-amino-7-oxononanoate transaminase (EC 2.6.1.62), encoded by 1005470.3.1102.peg.
- ATP + Carbon dioxide + 7,8-Diaminononanoate → ADP + Dethiobiotin + 3 proton + hydrogenphosphate in the cytosol. dethiobiotin synthase (EC 6.3.3.3), encoded by 1005470.3.1106.peg or 1005470.3.2311.peg.
- S-Adenosyl-L-methionine + Dethiobiotin + Sulfur → Biotin + 5-Deoxyadenosine + proton + L-methionine in the cytosol. Biotin synthase (EC 2.8.1.6), encoded by 1005470.3.1103.peg.
- Biotin amide + Water ⇌ Biotin + Ammonium in the cytosol. Biotin-amide amidohydrolase, encoded by BC21_RS01520 or WP_001301638.1.
- d-biotin d-sulfoxide + proton + Nicotinamide adenine dinucleotide - reduced → Biotin + Water + Nicotinamide adenine dinucleotide in the cytosol. Biotin sulfoxide reductase (EC 1.-.-.-), encoded by BC21_RS03625 or WP_000185340.1.
- d-biotin d-sulfoxide + proton + Nicotinamide adenine dinucleotide phosphate - reduced → Biotin + Water + Nicotinamide adenine dinucleotide phosphate in the cytosol. Biotin sulfoxide reductase (EC 1.-.-.-), encoded by WP_000185340.1 or BC21_RS03625.
- Holocarboxylase (biotin covalent bound to Lys residue of apoC) + ATP + Bicarbonate → ADP + Carboxybiotin-carboxyl-carrier protein + proton + hydrogenphosphate in the cytosol. biotin-carboxyl-carrier-protein:carbon-dioxide ligase (ADP-forming), encoded by (BC21_RS01455 and BC21_RS05095 and BC21_RS05100 and unknown gene) or WP_000815575.1.
- Biocytin + Water → Biotin + L-lysine in the cytosol. Biotinidase (Biotin) (EC 3.5.1.12), encoded by WP_001301638.1 or BC21_RS01520.
- S-Adenosyl-L-methionine + Malonyl-CoA → S-Adenosyl-L-homocysteine + Malonyl-CoA methyl ester in the cytosol. Malonyl-CoA methyltransferase BioC (EC 2.1.1.197), no gene assigned.
- proton + Malonyl-[acyl-carrier protein] + Malonyl-CoA methyl ester → 3-ketoglutaryl-ACP methyl ester + Carbon dioxide + Coenzyme A in the cytosol. Malonyl-CoA condensation catalyzed by FabH, no gene assigned.
- 3-ketoglutaryl-ACP methyl ester + proton + Nicotinamide adenine dinucleotide phosphate - reduced → 3-hydroxyglutaryl-ACP methyl ester + Nicotinamide adenine dinucleotide phosphate in the cytosol. 3-ketoacyl-ACP-reductase (FabG), no gene assigned.
- 3-hydroxyglutaryl-ACP methyl ester → Enoylglutaryl-ACP methyl ester + Water in the cytosol. 3-hydroxyacyl-ACP-dehydratase (FabZ), no gene assigned.
- Enoylglutaryl-ACP methyl ester + proton + Nicotinamide adenine dinucleotide phosphate - reduced → Glutaryl-ACP methyl ester + Nicotinamide adenine dinucleotide phosphate in the cytosol. Enoyl-ACP-reductase (FabI), no gene assigned.
- Glutaryl-ACP methyl ester + proton + Malonyl-[acyl-carrier protein] → 3-ketopimeloyl-ACP methyl ester + acyl carrier protein + Carbon dioxide in the cytosol. Glutaryl-ACP condensation catalyzed by FabB or FabF, no gene assigned.
- 3-ketopimeloyl-ACP methyl ester + proton + Nicotinamide adenine dinucleotide phosphate - reduced → 3-hydroxypimeloyl-ACP methyl ester + Nicotinamide adenine dinucleotide phosphate in the cytosol. 3-ketoacyl-ACP-reductase (FabG), no gene assigned.
- 3-hydroxypimeloyl-ACP methyl ester → Enoylpimeloyl-ACP methyl ester + Water in the cytosol. 3-hydroxyacyl-ACP-dehydratase (FabZ), no gene assigned.
- Enoylpimeloyl-ACP methyl ester + proton + Nicotinamide adenine dinucleotide phosphate - reduced → Nicotinamide adenine dinucleotide phosphate + Pimeloyl-ACP methyl ester in the cytosol. Enoyl-ACP-reductase (FabI), no gene assigned.
- Water + Pimeloyl-ACP methyl ester → proton + methanol + Pimeloyl-ACP in the cytosol. Cleavage of ester from pimeloyl-ACP methyl ester (BioH) (EC 3.1.1.85), encoded by 1005470.3.4353_4.peg.